beta-Alanine metabolism - Paenibacillus sp. Y412MC10
KEGG pathway gym00410
Organism: Paenibacillus sp. Y412MC10 (Prokaryotes > Bacteria > Bacilli > Paenibacillus)
Genes are placed on KEGG's reference pathway by orthology. The organism may not use every step.
Class: Metabolism > Metabolism of other amino acids

[Reactions]
  3-Oxopropanoate => Acetyl-CoA. 3-Oxopropanoate + CoA + NAD+ <=> Acetyl-CoA + CO2 + NADH + H+ (R00705, EC 1.2.1.18, 1.2.1.27). Catalysed by malonate-semialdehyde dehydrogenase (acetylating) / methylmalonate-semialdehyde dehydrogenase: GYMC10_3673.
  3-Oxopropanoate => Acetyl-CoA. 3-Oxopropanoate + CoA + NADP+ <=> Acetyl-CoA + CO2 + NADPH + H+ (R00706, EC 1.2.1.18). Catalysed by malonate-semialdehyde dehydrogenase (acetylating) / methylmalonate-semialdehyde dehydrogenase: GYMC10_3673.
  beta-Alanine => Pantothenate. ATP + (R)-Pantoate + beta-Alanine <=> AMP + Diphosphate + Pantothenate (R02473, EC 6.3.2.1). Catalysed by pantoate--beta-alanine ligase: GYMC10_2239.
  L-Aspartate => beta-Alanine. L-Aspartate <=> beta-Alanine + CO2 (R00489, EC 4.1.1.11). Catalysed by aspartate 1-decarboxylase: GYMC10_2240.
  3-Aminopropanal => beta-Alanine. 3-Aminopropanal + NAD+ + H2O <=> beta-Alanine + NADH + H+ (R00904, EC 1.2.1.3). Catalysed by aldehyde dehydrogenase (NAD+): GYMC10_5434.
  4-Aminobutyraldehyde => 4-Aminobutanoate. 4-Aminobutyraldehyde + NAD+ + H2O <=> 4-Aminobutanoate + NADH + H+ (R02549, EC 1.2.1.3). Catalysed by aldehyde dehydrogenase (NAD+): GYMC10_5434.
